Cardiolipin Biosynthesis CL(18:2(9Z,12Z)/18:2(9Z,12Z)/18:2(9Z,12Z)/18:1(11Z)) (SMP0079600, PW080616)

Organism: Bos taurus
Category: Metabolic
Propagated by homology from PW030279

Summary:
Cardiolipin (CL) is an important component of the inner mitochondrial membrane where it constitutes about 20% of the total lipid composition. It is essential for the optimal function of numerous enzymes that are involved in mitochondrial energy metabolism. (Wikipedia) Cardiolipin biosynthesis occurs mainly in the mitochondria, but there also exists an alternative synthesis route for CDP-diacylglycerol that takes place in the endoplasmic reticulum. This second route may supplement this pathway. All membrane-localized enzymes are coloured dark green in the image. First, dihydroxyacetone phosphate (or glycerone phosphate) from glycolysis is used by the cytosolic enzyme glycerol-3-phosphate dehydrogenase [NAD(+)] to synthesize sn-glycerol 3-phosphate. Second, the mitochondrial outer membrane enzyme glycerol-3-phosphate acyltransferase esterifies an acyl-group to the sn-1 position of sn-glycerol 3-phosphate to form 1-acyl-sn-glycerol 3-phosphate (lysophosphatidic acid or LPA). Third, the enzyme 1-acyl-sn-glycerol-3-phosphate acyltransferase converts LPA into phosphatidic acid (PA or 1,2-diacyl-sn-glycerol 3-phosphate) by esterifying an acyl-group to the sn-2 position of the glycerol backbone. PA is then transferred to the inner mitochondrial membrane to continue cardiolipin synthesis. Fourth, magnesium-dependent phosphatidate cytidylyltransferase catalyzes the conversion of PA into CDP-diacylglycerol. Fifth, CDP-diacylglycerol--glycerol-3-phosphate 3-phosphatidyltransferase synthesizes phosphatidylglycerophosphate (PGP). Sixth, phosphatidylglycerophosphatase and protein-tyrosine phosphatase dephosphorylates PGP to form phosphatidylglycerol (PG). Last, cardiolipin synthase catalyzes the synthesis of cardiolipin by transferring a phosphatidyl group from a second CDP-diacylglycerol to PG. It requires a divalent metal cation cofactor.

Steps:
1. NADH + Dihydroxyacetone phosphate + Hydrogen Ion => NAD + Glycerol 3-phosphate; catalyst: Glycerol-3-phosphate dehydrogenase [NAD(+)], cytoplasmic (GPD1)
2. Linoleoyl-CoA + Glycerol 3-phosphate => Coenzyme A + LPA(18:2(9Z,12Z)/0:0); catalyst: Dihydroxyacetone phosphate acyltransferase (GNPAT)
3. Linoleoyl-CoA + LPA(18:2(9Z,12Z)/0:0) => Coenzyme A + PA(18:2(9Z,12Z)/18:2(9Z,12Z)); catalyst: 1-acyl-sn-glycerol-3-phosphate acyltransferase delta (AGPAT4)
4. Transport: PA(18:2(9Z,12Z)/18:2(9Z,12Z)) [Mitochondrial Outer Membrane] => PA(18:2(9Z,12Z)/18:2(9Z,12Z)) [Mitochondrial Inner Membrane]
5. Cytidine triphosphate + PA(18:2(9Z,12Z)/18:2(9Z,12Z)) => CDP-DG(18:2(9Z,12Z)/18:2(9Z,12Z)) + Pyrophosphate; catalyst: Phosphatidate cytidylyltransferase 2 (CDS2); EC 2.7.7.41
6. CDP-DG(18:2(9Z,12Z)/18:2(9Z,12Z)) + Glycerol 3-phosphate => Cytidine monophosphate + PGP(18:2(9Z,12Z)/18:2(9Z,12Z)); catalyst: CDP-diacylglycerol--glycerol-3-phosphate 3-phosphatidyltransferase, mitochondrial (PGS1); EC 2.7.8.5
7. Water + PGP(18:2(9Z,12Z)/18:2(9Z,12Z)) => Phosphate + PG(18:2(9Z,12Z)/18:2(9Z,12Z)); catalyst: Protein tyrosine phosphatase, mitochondrial 1 (PTPMT1)
8. CDP-DG(18:2(9Z,12Z)/18:1(11Z)) + PG(18:2(9Z,12Z)/18:2(9Z,12Z)) => Cytidine monophosphate + CL(18:2(9Z,12Z)/18:2(9Z,12Z)/18:2(9Z,12Z)/18:1(11Z)); catalyst: CRLS1 protein (CRLS1)

Linked pathways:
Glycolysis via Dihydroxyacetone phosphate

Proteins:
Glycerol-3-phosphate dehydrogenase [NAD(+)], cytoplasmic (GPD1, Q5EA88); Phosphatidate cytidylyltransferase 2 (CDS2, A0JNC1); Dihydroxyacetone phosphate acyltransferase (GNPAT, A4IF87); CDP-diacylglycerol--glycerol-3-phosphate 3-phosphatidyltransferase, mitochondrial (PGS1, Q2KJ28); CRLS1 protein (CRLS1, A5PJS7); Protein tyrosine phosphatase, mitochondrial 1 (PTPMT1, Q2NKZ7); 1-acyl-sn-glycerol-3-phosphate acyltransferase delta (AGPAT4, Q5E9R2)

Metabolites:
CDP-DG(18:2(9Z,12Z)/18:1(11Z)); CDP-DG(18:2(9Z,12Z)/18:2(9Z,12Z)); CL(18:2(9Z,12Z)/18:2(9Z,12Z)/18:2(9Z,12Z)/18:1(11Z)); Coenzyme A; Cytidine monophosphate; Cytidine triphosphate; Dihydroxyacetone phosphate; Glycerol 3-phosphate; Hydrogen Ion; LPA(18:2(9Z,12Z)/0:0); Linoleoyl-CoA; NAD; NADH; PA(18:2(9Z,12Z)/18:2(9Z,12Z)); PG(18:2(9Z,12Z)/18:2(9Z,12Z)); PGP(18:2(9Z,12Z)/18:2(9Z,12Z)); Phosphate; Pyrophosphate; Water

References:
PMID 22409430